One subsystem of AGORA2 Bacillus subtilis subsp subtilis str BSP1, a genome-scale metabolic model of Bacillus subtilis subsp subtilis str BSP1, version 2.01: 4 reactions and 4 genes.

1. Adenine Phosphoribosyltransferase, EC 2.4.2.7, 2.4.2.8
   Adenine + 5-Phospho-alpha-D-ribose 1-diphosphate => AMP + Diphosphate  (cytosol)
   Genes: A7A1_RS07170

2. Guanine Phosphoribosyltransferase, EC 2.4.2.22, 2.4.2.7, 2.4.2.8
   Guanine + 5-Phospho-alpha-D-ribose 1-diphosphate => GMP + Diphosphate  (cytosol)
   Genes: A7A1_RS20415

3. Hypoxanthine Phosphoribosyltransferase (Hypoxanthine), EC 2.4.2.8
   Hypoxanthine + 5-Phospho-alpha-D-ribose 1-diphosphate => IMP + Diphosphate  (cytosol)
   Genes: A7A1_RS20415

4. uracil phosphoribosyltransferase, EC 2.4.2.9
   5-Phospho-alpha-D-ribose 1-diphosphate + uracil => Diphosphate + UMP  (cytosol)
   Genes: (A7A1_RS12445 or A7A1_RS02175) and A7A1_RS12445

Genes: A7A1_RS07170, A7A1_RS20415, A7A1_RS12445, A7A1_RS02175

Subsystem: Nucleotide salvage pathway